1,6-Anhydro-N-acetylmuramic Acid Recycling (SMP0707973)

Organism: Dickeya dadantii 3937
Category: Metabolite Pathway / Metabolic
Propagated by homology from SMP0002076

Summary:
Most bacteria, including Escherichia coli, are composed of murein which protects and stabilizes the cell wall. Over half of the murein is broken down by Escherichia coli and recycled for the next generation. The main muropeptide is GlcNAc-anhydro-N-acetylmuramic acid (anhMurNAc)-l-Ala-γ-d-Glu-meso-Dap-d-Ala which enters the cytoplasm by AmpG protein. The peptide is then released from the muropeptide. 1,6-Anhydro-N-acetylmuramic acid (anhMurNAc) is recycled by its conversion to N-acetylglucosamine-phosphate (GlcNAc-P). The sugar is phosphorylated by anhydro-N-acetylmuramic acid kinase (AnmK) to produce MurNAc-P. Etherase cleaves MurNAc-P to produce N-acetyl-D-glucosamine 6-phosphate. The product can undergo further degradation or be recycled into peptidoglycan monomers. The pathway's final product is a peptidoglycan biosynthesis precursor, UDP-N-acetyl-α-D-muramate. The enzyme muropeptide ligase (mpl), attaches the recovered Ala-Glu-DAP tripeptide to the precursor UDP-N-acetyl-α-D-muramate to return to the peptide to the peptidoglycan biosynthetic pathway to synthesize the cell wall.